Methylglyoxal Metabolism in an organism or community that the file does not name
Subsystem of Halopseudomonas (zimmermann-kogadeeva-group/Practical_Metabolic_modelling), a genome-scale metabolic model of an organism or community that the file does not name. It holds 5 reactions and 10 genes.
The model file names no subsystems; reactions are grouped by the subsystem or pathway that their identifiers have in BiGG, VMH, KEGG or MetaCyc, so a group may be only a fragment of its pathway.

reaction | equation | compartment | EC | gene rule | PMID
Aminoacetone:oxygen oxidoreductase(deaminating)(flavin-containing) | Aminoacetone + H2O + O2 -> Hydrogen peroxide + Methylglyoxal + Ammonium | cytosol | 1.4.3.21, 1.4.3.4, 1.4.3.6 | - | -
Aldose reductase (methylglyoxal) | H+ + Methylglyoxal + NADPH -> Acetol cytosol + NADP+ | cytosol | 1.1.1.- | FOUD01000003_1_129 or FOUD01000003_1_162 or FOUD01000005_1_171 or FOUD01000013_1_25 or FOUD01000021_1_12 | -
Lactoylglutathione lyase | Reduced glutathione + Methylglyoxal -> (R)-S-Lactoylglutathione | cytosol | 4.4.1.5 | FOUD01000003_1_203 or FOUD01000008_1_2 or FOUD01000021_1_66 | -
Hydroxyacylglutathione hydrolase | H2O + (R)-S-Lactoylglutathione -> Reduced glutathione + H+ + D-Lactate | cytosol | 3.1.2.6 | FOUD01000003_1_194 or FOUD01000003_1_203 or FOUD01000024_1_43 | -
Methylglyoxal synthase | Dihydroxyacetone phosphate -> Methylglyoxal + Phosphate | cytosol | 4.2.3.3 | none (spontaneous) | -